Bacillus_subtilis_subsp._subtilis_str._168_SEED_model (yw595/SEED): Exchange and demand reactions
Organism: Bacillus subtilis subsp. subtilis str. 168
61 reactions.

Boundary reactions, extracellular, both ways: Mg_Mg; D-Mannose; Adenine; galacturonate; Uridine; D-Mannitol; Citrate; H+; Na+_Na; Sorbitol; Valine; Xylose; HYXN; Deoxycytidine; Ca2+; Lactate; Maltodextrin; D-Glucose; Deoxyuridine; Proline; Fumarate; Glucuronate; L-Inositol; L-Methionine; Sulfate; Lichenan; Succinate; Urate; D-Fructose; Isoleucine; Ursin; Cytidine; L-Glutamate; Glycerol-3-phosphate; Uracil; Sucrose; Cystine; ACTN; L-Aspartate; sulfonate; Guanine; GLCN; Salicin; Ribose; Leucine; 2-keto-3-deoxygluconate; Nitrite; TRHL; Na(2+); Glycerol; L-Tryptophan; NH3; L-Cystine; L-Malate; XAN; L-Arabinose; Allantoin; Nitrate; L-Glutamine; Galactose.

Boundary reactions, cytosol, both ways: Biomass.